One subsystem of Path2Models BMID000000141617, a genome-scale metabolic model of Lactobacillus rhamnosus (strain Lc 705): 20 reactions and 21 genes.
The model assigns no subsystems; reactions are grouped by the KEGG pathway of their KEGG reaction, so a group may be only a fragment of its pathway. Arrows are two-way because the pipeline did not curate directions.

1. Succinate:ubiquinone oxidoreductase, EC 1.3.5.1
   succinate(2-) + Ubiquinone <-> Ubiquinol + fumarate(2-)  (intracellular)
   Genes: LC705_00424
   KEGG R02164

2. (S)-malate hydro-lyase (fumarate-forming), EC 4.2.1.2
   H2O + fumarate(2-) <-> (S)-malate  (intracellular)
   Genes: LC705_02404 or MetaCyc_GHIC_1738_MONOMER
   KEGG R01082

3. (S)-malate:NAD+ oxidoreductase, EC 1.1.1.299, 1.1.1.37, 1.1.1.38
   H(+) + NADH(2-) + oxaloacetate <-> NAD(+) + (S)-malate  (intracellular)
   Genes: MetaCyc_GHIC_1997_MONOMER
   KEGG R00342

4. enzyme N6-(dihydrolipoyl)lysine:NAD+ oxidoreductase, EC 1.8.1.4
   H(+) + NADH(2-) + Enzyme N6-(lipoyl)lysine <-> dihydrolipoylprotein + NAD(+)  (intracellular)
   Genes: LC705_01337 or LC705_01334 or LC705_01335 or LC705_01336
   KEGG R07618

5. acetyl-CoA:enzyme N6-(dihydrolipoyl)lysine S-acetyltransferase, EC 2.3.1.12
   dihydrolipoylprotein + acetyl-CoA(4-) <-> CoA + [Dihydrolipoyllysine-residue acetyltransferase] S-acetyldihydrolipoyllysine  (intracellular)
   Genes: LC705_01336 or LC705_01334 or LC705_01335 or LC705_01337
   KEGG R02569

6. R03270, EC 1.2.4.1
   H(+) + [Dihydrolipoyllysine-residue acetyltransferase] S-acetyldihydrolipoyllysine + Thiamine diphosphate <-> 2-Hydroxyethyl-ThPP + Enzyme N6-(lipoyl)lysine  (intracellular)
   Genes: LC705_01334 or LC705_01335 or LC705_01336 or LC705_01337
   KEGG R03270

7. pyruvate:thiamin diphosphate acetaldehydetransferase (decarboxylating), EC 1.2.4.1, 2.2.1.6, 4.1.1.1
   H(+) + H(+) + pyruvate + Thiamine diphosphate <-> CO(2) + 2-Hydroxyethyl-ThPP  (intracellular)
   Genes: LC705_01334 or LC705_01335 or LC705_01885 or LC705_01336 or LC705_01337 or MetaCyc_GHIC_2261_MONOMER or MetaCyc_GHIC_2262_MONOMER
   KEGG R00014

8. ATP:oxaloacetate carboxy-lyase (transphosphorylating;phosphoenolpyruvate-forming), EC 4.1.1.49
   CO(2) + ADP + phosphoenolpyruvate <-> ATP + oxaloacetate  (intracellular)
   Genes: LC705_01857 or MetaCyc_GHIC_2258_MONOMER
   KEGG R00341

9. Pyruvate:carbon-dioxide ligase (ADP-forming), EC 6.4.1.1
   pyruvate + ATP + bicarbonate <-> H(+) + oxaloacetate + ADP + phosphate  (intracellular)
   Genes: LC705_01343 or LC705_01900 or LC705_01906 or MetaCyc_GHIC_2423_MONOMER
   KEGG R00344

10. GTP:oxaloacetate carboxy-lyase (adding GTP;phosphoenolpyruvate-forming), EC 4.1.1.32
   H(+) + oxaloacetate + GTP <-> CO(2) + GDP(2-) + phosphoenolpyruvate  (intracellular)
   Genes: LC705_01857
   KEGG R00431

11. pyruvate:ferredoxin 2-oxidoreductase (CoA-acetylating), EC 1.2.7.-, 1.2.7.1
   H(+) + CO(2) + reduced ferredoxin + acetyl-CoA(4-) <-> CoA + oxidized ferredoxin + pyruvate  (intracellular)
   Genes: LC705_01334 or LC705_01335 or LC705_01336 or LC705_01337 or LC705_01438
   KEGG R01196

12. 2-oxoglutarate:ferredoxin oxidoreductase (decarboxylating), EC 1.2.7.3
   2 H(+) + CO(2) + 2 reduced ferredoxin + succinyl-CoA(5-) <-> CoA + 2 oxidized ferredoxin + 2-oxoglutarate  (intracellular)
   Genes: LC705_01337
   KEGG R01197

13. R00621, EC 1.2.4.2
   2 H(+) + 2-oxoglutarate + Thiamine diphosphate <-> CO(2) + 3-Carboxy-1-hydroxypropyl-ThPP  (intracellular)
   Genes: LC705_01337
   KEGG R00621

14. R03316, EC 1.2.4.2
   [Dihydrolipoyllysine-residue succinyltransferase] S-succinyldihydrolipoyllysine + Thiamine diphosphate <-> 3-Carboxy-1-hydroxypropyl-ThPP + Enzyme N6-(lipoyl)lysine  (intracellular)
   Genes: LC705_01337
   KEGG R03316

15. ITP:oxaloacetate carboxy-lyase (adding ITP; phosphoenolpyruvate-forming), EC 4.1.1.32, 4.1.1.49
   H(+) + CO(2) + phosphoenolpyruvate + IDP <-> ITP(3-) + oxaloacetate  (intracellular)
   Genes: LC705_01857
   KEGG R00726

16. acetyl-CoA:oxaloacetate C-acetyltransferase (thioester-hydrolysing), EC 2.3.3.1, 2.3.3.3, 4.1.3.7
   H2O + acetyl-CoA(4-) + oxaloacetate <-> H(+) + CoA + citrate  (intracellular)
   Genes: LC705_01902 or LC705_01903 or LC705_01904
   KEGG R00351

17. acetyl-CoA:oxaloacetate C-acetyltransferase [(pro-S)-carboxymethyl-forming, ADP-phosphorylating], EC 2.3.3.8, 4.1.3.6
   CoA + citrate + ATP <-> acetyl-CoA(4-) + oxaloacetate + ADP + phosphate  (intracellular)
   Genes: LC705_01902 or LC705_01903 or LC705_01904
   KEGG R00352

18. citrate hydro-lyase (cis-aconitate-forming), EC 4.2.1.3, 4.2.1.4
   H2O + cis-aconitate(3-) <-> citrate  (intracellular)
   KEGG R01325

19. oxalosuccinate carboxy-lyase (2-oxoglutarate-forming), EC 1.1.1.41, 1.1.1.42, 4.1.1.-
   H(+) + oxalatosuccinate(3-) <-> CO(2) + 2-oxoglutarate  (intracellular)
   KEGG R00268

20. succinyl-CoA:enzyme N6-(dihydrolipoyl)lysine S-succinyltransferase, EC 2.3.1.61
   dihydrolipoylprotein + succinyl-CoA(5-) <-> CoA + [Dihydrolipoyllysine-residue succinyltransferase] S-succinyldihydrolipoyllysine  (intracellular)
   Genes: LC705_01337
   KEGG R02570

Genes: LC705_01334, LC705_01335, LC705_01885, LC705_01336, LC705_01337, MetaCyc_GHIC_2261_MONOMER, MetaCyc_GHIC_2262_MONOMER, LC705_01857, MetaCyc_GHIC_2258_MONOMER, LC705_02404, MetaCyc_GHIC_1738_MONOMER, LC705_01343, LC705_01900, LC705_01906, MetaCyc_GHIC_2423_MONOMER, LC705_01438, LC705_00424, LC705_01902, LC705_01903, LC705_01904, MetaCyc_GHIC_1997_MONOMER

Subsystem: Citrate cycle (TCA cycle)